Clostridium beijerinckii NCIMB 8052 (cgj-tang/MAMBO_MCMC_run): Aminosugar metabolism
Organism: Clostridium beijerinckii NCIMB 8052
5 reactions and 6 genes.
The model file names no subsystems; reactions are grouped by the subsystem or pathway that their identifiers have in BiGG, VMH, KEGG or MetaCyc, so a group may be only a fragment of its pathway.

1. beta-1,4-N-acetylmannosaminyltransferase, EC 2.4.1.187
   UDP-N-acetyl-D-mannosamine + Undecaprenyl diphospho N-acetyl-glucosamine ⇌ N-Acetyl-beta-D-mannosaminyl-1,4-N-acetyl-D- glucosaminyldiphosphoundecaprenol + proton + UDP  (cytosol)
   Genes: g.689.peg.526 [g1062]

2. UDP-N-acetyl-D-glucosamine 2-epimerase (Hydrolysis), EC 5.1.3.14
   Water + UDP-N-acetyl-alpha-D-glucosamine(2-) ⇌ N-acetyl-D-mannosamine + proton + UDP  (cytosol)
   Genes: g.689.peg.3789 [g1063]

3. N-acetylneuraminate synthase, EC 2.5.1.56, 4.1.3.19
   N-acetyl-D-mannosamine + Water + Phosphoenolpyruvate → N-acetylneuraminate + hydrogenphosphate  (cytosol)
   Genes: g.689.peg.3107 [g94]

4. CMP sialic acid synthase, EC 2.7.7.43
   N-acetylneuraminate + CTP → CMP-N-acetyl-beta-neuraminate(2-) + Diphosphate  (cytosol)
   Genes: g.689.peg.3826 [g331]

5. UDP-N-acetylglucosamine 1-carboxyvinyltransferase (EC 2.5.1.7)
   Phosphoenolpyruvate + UDP-N-acetyl-alpha-D-glucosamine(2-) ⇌ hydrogenphosphate + UDP-N-acetyl-3-O-(1-carboxyvinyl)-D-glucosamine  (cytosol)
   Genes: g.689.peg.4996 [g1067] or g.689.peg.3858 [g1068]

Genes: g.689.peg.3107, g.689.peg.3826, g.689.peg.526, g.689.peg.3789, g.689.peg.4996, g.689.peg.3858